One subsystem of v4.1.2 (Halion1/dFBA-Y.lipo), a genome-scale metabolic model of Yarrowia lipolytica: 36 reactions and 15 genes.

1. acetyl-CoA C-acetyltransferase, EC 2.3.1.9
   2 acetyl-CoA => acetoacetyl-CoA + CoA  (cytoplasm)
   Genes: YALI0B08536g or YALI0E11099g

2. hydroxymethylglutaryl CoA synthase, EC 2.3.3.10
   acetoacetyl-CoA + acetyl-CoA + H2O => 3-hydroxy-3-methylglutaryl-CoA + CoA + H+  (cytoplasm)
   Genes: YALI0F30481g
   Note: Reaction included due to orthology and bidirectional BLAST with S. cerevisiae gene, added by getModelFromHomology

3. hydroxymethylglutaryl CoA reductase, EC 1.1.1.34
   3-hydroxy-3-methylglutaryl-CoA + 2 H+ + 2 NADPH => (R)-mevalonate + CoA + 2 NADP(+)  (cytoplasm)
   Genes: YALI0E04807g
   Note: Reaction included due to orthology and bidirectional BLAST with S. cerevisiae gene, added by getModelFromHomology

4. mevalonate kinase (atp), EC 2.7.1.36
   (R)-mevalonate + ATP => (R)-5-phosphomevalonic acid + ADP + H+  (cytoplasm)
   Genes: YALI0B16038g
   Note: Reaction included due to orthology with S. cerevisiae gene, added by getModelFromHomology

5. phosphomevalonate kinase, EC 2.7.4.2
   (R)-5-phosphomevalonic acid + ATP => (R)-5-diphosphomevalonic acid + ADP  (cytoplasm)
   Genes: YALI0E06193g
   Note: Reaction included due to orthology and bidirectional BLAST with S. cerevisiae gene, added by getModelFromHomology

6. mevalonate pyrophoshate decarboxylase, EC 4.1.1.33
   (R)-5-diphosphomevalonic acid + ATP => ADP + CO2 + isopentenyl diphosphate + phosphate  (cytoplasm)
   Genes: YALI0F05632g
   Note: Reaction included due to orthology and bidirectional BLAST with S. cerevisiae gene, added by getModelFromHomology

7. dimethylallyltranstransferase, EC 2.5.1.1, 2.5.1.10
   isopentenyl diphosphate + prenyl diphosphate => diphosphate + geranyl diphosphate  (cytoplasm)
   Genes: YALI0E05753g
   Note: Reaction included due to orthology and bidirectional BLAST with S. cerevisiae gene, added by getModelFromHomology

8. geranyltranstransferase, EC 2.5.1.1, 2.5.1.10
   geranyl diphosphate + isopentenyl diphosphate => farnesyl diphosphate + diphosphate  (cytoplasm)
   Genes: YALI0E05753g
   Note: Reaction included due to orthology and bidirectional BLAST with S. cerevisiae gene, added by getModelFromHomology

9. farnesyltranstransferase, EC 2.5.1.-, 2.5.1.1, 2.5.1.10, 2.5.1.29
   farnesyl diphosphate + isopentenyl diphosphate => geranylgeranyl diphosphate + diphosphate  (cytoplasm)
   Genes: YALI0D17050g
   Evidence: PMID 7665600
   Note: Reaction included due to orthology and bidirectional BLAST with S. cerevisiae gene, added by getModelFromHomology

10. isopentenyl-diphosphate D-isomerase, EC 5.3.3.2
   isopentenyl diphosphate <=> prenyl diphosphate  (cytoplasm)
   Genes: YALI0F04015g
   Note: Reaction included due to orthology and bidirectional BLAST with S. cerevisiae gene, added by getModelFromHomology

11. mevalonate kinase (ctp), EC 2.7.1.36
   (R)-mevalonate + CTP => (R)-5-phosphomevalonic acid + CDP + H+  (cytoplasm)
   Genes: YALI0B16038g
   Note: Reaction included due to orthology with S. cerevisiae gene, added by getModelFromHomology

12. mevalonate kinase (gtp), EC 2.7.1.36
   (R)-mevalonate + GTP => (R)-5-phosphomevalonic acid + GDP + H+  (cytoplasm)
   Genes: YALI0B16038g
   Note: Reaction included due to orthology with S. cerevisiae gene, added by getModelFromHomology

13. mevalonate kinase (UTP), EC 2.7.1.36
   (R)-mevalonate + UTP => (R)-5-phosphomevalonic acid + H+ + UDP  (cytoplasm)
   Genes: YALI0B16038g
   Note: Reaction included due to orthology with S. cerevisiae gene, added by getModelFromHomology

14. acetyl-CoA C-acetyltransferase, EC 2.3.1.9
   2 acetyl-CoA => acetoacetyl-CoA + CoA  (mitochondrion)
   Genes: YALI0B08536g or YALI0E11099g

15. hydroxymethylglutaryl CoA synthase, EC 2.3.3.10
   acetoacetyl-CoA + acetyl-CoA + H2O => 3-hydroxy-3-methylglutaryl-CoA + CoA + H+  (mitochondrion)
   Genes: YALI0F30481g
   Note: Reaction included due to orthology and bidirectional BLAST with S. cerevisiae gene, added by getModelFromHomology

16. CAAX farnesyltransferase, EC 2.5.1.58
   4-hydroxybenzoate + nonaprenyl diphosphate <=> diphosphate + 2 H+ + nonaprenyl 4-hydroxybenzoate  (cytoplasm)
   Genes: YALI0D14762g and YALI0B16126g
   Evidence: PMID 1763050
   Note: Reaction included due to orthology with S. cerevisiae gene, added by getModelFromHomology

17. cis-prenyltransferase step 01, EC 2.5.1.87
   farnesyl diphosphate + isopentenyl diphosphate => diphosphate + geranylgeranyl diphosphate  (lipid particle)
   Genes: YALI0C18799g or YALI0D17556g
   Evidence: PMID 12702274
   Note: Reaction included due to orthology and bidirectional BLAST with S. cerevisiae gene, added by getModelFromHomology

18. cis-prenyltransferase step 02, EC 2.5.1.87
   geranylgeranyl diphosphate + isopentenyl diphosphate => diphosphate + pentaprenyl diphosphate  (lipid particle)
   Genes: YALI0C18799g or YALI0D17556g
   Evidence: PMID 12702274
   Note: Reaction included due to orthology and bidirectional BLAST with S. cerevisiae gene, added by getModelFromHomology

19. cis-prenyltransferase step 03, EC 2.5.1.87
   isopentenyl diphosphate + pentaprenyl diphosphate => diphosphate + hexaprenyl diphosphate  (lipid particle)
   Genes: YALI0C18799g or YALI0D17556g
   Evidence: PMID 12702274
   Note: Reaction included due to orthology and bidirectional BLAST with S. cerevisiae gene, added by getModelFromHomology

20. cis-prenyltransferase step 04, EC 2.5.1.87
   hexaprenyl diphosphate + isopentenyl diphosphate => diphosphate + heptaprenyl diphosphate  (lipid particle)
   Genes: YALI0C18799g or YALI0D17556g
   Evidence: PMID 12702274
   Note: Reaction included due to orthology and bidirectional BLAST with S. cerevisiae gene, added by getModelFromHomology

21. cis-prenyltransferase step 05, EC 2.5.1.87
   heptaprenyl diphosphate + isopentenyl diphosphate => diphosphate + octaprenyl diphosphate  (lipid particle)
   Genes: YALI0C18799g or YALI0D17556g
   Evidence: PMID 12702274
   Note: Reaction included due to orthology and bidirectional BLAST with S. cerevisiae gene, added by getModelFromHomology

22. cis-prenyltransferase step 06, EC 2.5.1.87
   isopentenyl diphosphate + octaprenyl diphosphate => diphosphate + nonaprenyl diphosphate  (lipid particle)
   Genes: YALI0C18799g or YALI0D17556g
   Evidence: PMID 12702274
   Note: Reaction included due to orthology and bidirectional BLAST with S. cerevisiae gene, added by getModelFromHomology

23. cis-prenyltransferase step 07, EC 2.5.1.87
   isopentenyl diphosphate + nonaprenyl diphosphate => decaprenyl diphosphate + diphosphate  (lipid particle)
   Genes: YALI0C18799g or YALI0D17556g
   Evidence: PMID 12702274
   Note: Reaction included due to orthology and bidirectional BLAST with S. cerevisiae gene, added by getModelFromHomology

24. cis-prenyltransferase step 08, EC 2.5.1.87
   decaprenyl diphosphate + isopentenyl diphosphate => diphosphate + undecaprenyl diphosphate  (lipid particle)
   Genes: YALI0C18799g or YALI0D17556g
   Evidence: PMID 12702274
   Note: Reaction included due to orthology and bidirectional BLAST with S. cerevisiae gene, added by getModelFromHomology

25. cis-prenyltransferase step 09, EC 2.5.1.87
   isopentenyl diphosphate + undecaprenyl diphosphate => diphosphate + dodecaprenyl diphosphate  (lipid particle)
   Genes: YALI0C18799g or YALI0D17556g
   Evidence: PMID 12702274
   Note: Reaction included due to orthology and bidirectional BLAST with S. cerevisiae gene, added by getModelFromHomology

26. cis-prenyltransferase step 10, EC 2.5.1.87
   dodecaprenyl diphosphate + isopentenyl diphosphate => diphosphate + tridecaprenyl diphosphate  (lipid particle)
   Genes: YALI0C18799g or YALI0D17556g
   Evidence: PMID 12702274
   Note: Reaction included due to orthology and bidirectional BLAST with S. cerevisiae gene, added by getModelFromHomology

27. cis-prenyltransferase step 11, EC 2.5.1.87
   isopentenyl diphosphate + tridecaprenyl diphosphate => diphosphate + tetradecaprenyl diphosphate  (lipid particle)
   Genes: YALI0C18799g or YALI0D17556g
   Evidence: PMID 12702274
   Note: Reaction included due to orthology and bidirectional BLAST with S. cerevisiae gene, added by getModelFromHomology

28. cis-prenyltransferase step 12, EC 2.5.1.87
   isopentenyl diphosphate + tetradecaprenyl diphosphate => diphosphate + pentadecaprenyl diphosphate  (lipid particle)
   Genes: YALI0C18799g or YALI0D17556g
   Evidence: PMID 12702274
   Note: Reaction included due to orthology and bidirectional BLAST with S. cerevisiae gene, added by getModelFromHomology

29. cis-prenyltransferase step 13, EC 2.5.1.87
   isopentenyl diphosphate + pentadecaprenyl diphosphate => diphosphate + hexadecaprenyl diphosphate  (lipid particle)
   Genes: YALI0C18799g or YALI0D17556g
   Evidence: PMID 12702274
   Note: Reaction included due to orthology and bidirectional BLAST with S. cerevisiae gene, added by getModelFromHomology

30. cis-prenyltransferase step 14, EC 2.5.1.87
   hexadecaprenyl diphosphate + isopentenyl diphosphate <=> diphosphate + heptadecaprenyl diphosphate  (lipid particle)
   Genes: YALI0C18799g or YALI0D17556g
   Evidence: PMID 12702274
   Note: Reaction included due to orthology and bidirectional BLAST with S. cerevisiae gene, added by getModelFromHomology

31. cis-prenyltransferase step 15, EC 2.5.1.87
   heptadecaprenyl diphosphate + isopentenyl diphosphate <=> diphosphate + octadecaprenyl diphosphate  (lipid particle)
   Genes: YALI0C18799g or YALI0D17556g
   Evidence: PMID 12702274
   Note: Reaction included due to orthology and bidirectional BLAST with S. cerevisiae gene, added by getModelFromHomology

32. cis-prenyltransferase step 16, EC 2.5.1.87
   isopentenyl diphosphate + octadecaprenyl diphosphate => diphosphate + nonadecaprenyl diphosphate  (lipid particle)
   Genes: YALI0C18799g or YALI0D17556g
   Evidence: PMID 12702274
   Note: Reaction included due to orthology and bidirectional BLAST with S. cerevisiae gene, added by getModelFromHomology

33. cis-prenyltransferase step 17, EC 2.5.1.87
   isopentenyl diphosphate + nonadecaprenyl diphosphate => diphosphate + icosaprenyl diphosphate  (lipid particle)
   Genes: YALI0C18799g or YALI0D17556g
   Evidence: PMID 12702274
   Note: Reaction included due to orthology and bidirectional BLAST with S. cerevisiae gene, added by getModelFromHomology

34. cis-prenyltransferase step 18, EC 2.5.1.87
   icosaprenyl diphosphate + isopentenyl diphosphate => diphosphate + henicosaprenyl diphosphate  (lipid particle)
   Genes: YALI0C18799g or YALI0D17556g
   Evidence: PMID 12702274
   Note: Reaction included due to orthology and bidirectional BLAST with S. cerevisiae gene, added by getModelFromHomology

35. cis-prenyltransferase step 19, EC 2.5.1.87
   henicosaprenyl diphosphate + isopentenyl diphosphate => diphosphate + docosaprenyl diphosphate  (lipid particle)
   Genes: YALI0C18799g or YALI0D17556g
   Evidence: PMID 12702274
   Note: Reaction included due to orthology and bidirectional BLAST with S. cerevisiae gene, added by getModelFromHomology

36. trans-pentaprenyltranstransferase, EC 2.5.1.-
   isopentenyl diphosphate + pentaprenyl diphosphate => diphosphate + hexaprenyl diphosphate  (mitochondrion)
   Genes: YALI0C18755g
   Evidence: PMID 2198286
   Note: Reaction included due to orthology and bidirectional BLAST with S. cerevisiae gene, added by getModelFromHomology

Genes: YALI0B08536g, YALI0E11099g, YALI0D14762g, YALI0B16126g, YALI0C18799g, YALI0D17556g, YALI0E05753g, YALI0D17050g, YALI0E04807g, YALI0F30481g, YALI0F04015g, YALI0B16038g, YALI0F05632g, YALI0E06193g, YALI0C18755g

Subsystem: Terpenoid backbone biosynthesis